pyrimidine deoxyribonucleotides de novo biosynthesis II in an organism or community that the file does not name
Subsystem of Clostridium_sp_M62 (aitorres2/Analysis-of-Metabolic-Interactions-in-a-Synthetic-Consortium-Including-Butyrogenic-Gut-Microbes), a genome-scale metabolic model of an organism or community that the file does not name. It holds 31 reactions and 3 genes.

1. NAD+ phosphohydrolase, EC 3.6.1.23, 3.6.1.9, 3.6.1.19
   H2O + NAD → 2 H+ + AMP + Nicotinamide ribonucleotide  (cytosol)
   Genes: contig_36_45934_45368

2. ATP:2'-deoxy-5-hydroxymethylcytidine-5'-diphosphate phosphotransferase, EC 2.7.4.6
   ATP + 2'-Deoxy-5-hydroxymethylcytidine-5'-diphosphate ⇌ ADP + 2'-Deoxy-5-hydroxymethylcytidine-5'-triphosphate  (cytosol)
   Genes: contig_24_53287_52649

3. ATP:UDP phosphotransferase, EC 2.7.4.6
   ATP + UDP ⇌ ADP + UTP  (cytosol)
   Genes: contig_24_53287_52649

4. Uridine triphosphate pyrophosphohydrolase, EC 3.6.1.23, 3.6.1.9, 3.6.1.19
   H2O + UTP → PPi + 2 H+ + UMP  (cytosol)
   Genes: contig_36_45934_45368

5. Anaerobic Uridine desoxribonucleotide-triphosphate reductase, EC 1.1.98.6
   H+ + Formate + UTP → H2O + CO2 + dUTP  (cytosol)
   Genes: contig_29_108729_106618

6. dUTP nucleotidohydrolase, EC 3.6.1.23, 3.6.1.9, 3.6.1.19
   H2O + dUTP → PPi + 2 H+ + dUMP  (cytosol)
   Genes: contig_36_45934_45368

7. ATP:dUDP phosphotransferase, EC 2.7.4.6
   ATP + dUDP ⇌ ADP + dUTP  (cytosol)
   Genes: contig_24_53287_52649

8. FAD nucleotidohydrolase, EC 3.6.1.23, 3.6.1.9, 3.6.1.19
   H2O + FAD → 2 H+ + AMP + FMN  (cytosol)
   Genes: contig_36_45934_45368

9. UDP-glucose glucophosphohydrolase, EC 3.6.1.23, 3.6.1.9, 3.6.1.19
   H2O + UDP-glucose → 2 H+ + UMP + Glucose-1-phosphate  (cytosol)
   Genes: contig_36_45934_45368

10. ATP:GDP phosphotransferase, EC 2.7.4.6
   ATP + GDP ⇌ ADP + GTP  (cytosol)
   Genes: contig_24_53287_52649

11. ATP:nucleoside-diphosphate phosphotransferase, EC 2.7.4.6
   ATP + NDP ⇌ ADP + NTP  (cytosol)
   Genes: contig_24_53287_52649

12. GTP diphosphohydrolase (diphosphate-forming), EC 3.6.1.23, 3.6.1.9, 3.6.1.19
   H2O + GTP → PPi + 2 H+ + GMP  (cytosol)
   Genes: contig_36_45934_45368

13. 3'-phosphoadenylyl-sulfate sulfohydrolase, EC 3.6.1.23, 3.6.1.9, 3.6.1.19
   H2O + 3-phosphoadenylylsulfate → 2 H+ + Adenosine 3-5-bisphosphate + Sulfate  (cytosol)
   Genes: contig_36_45934_45368

14. ATP:CDP phosphotransferase, EC 2.7.4.6
   ATP + CDP ⇌ ADP + CTP  (cytosol)
   Genes: contig_24_53287_52649

15. Anaerobic Cytosine desoxribonucleotide-triphosphate reductase, EC 1.1.98.6
   H+ + Formate + CTP → H2O + CO2 + dCTP  (cytosol)
   Genes: contig_29_108729_106618

16. ATP:dCDP phosphotransferase, EC 2.7.4.6
   ATP + dCDP ⇌ ADP + dCTP  (cytosol)
   Genes: contig_24_53287_52649

17. ATP:IDP phosphotransferase, EC 2.7.4.6
   ATP + IDP ⇌ ADP + ITP  (cytosol)
   Genes: contig_24_53287_52649

18. Inosine 5'-triphosphate pyrophosphohydrolase, EC 3.6.1.23, 3.6.1.9, 3.6.1.19
   H2O + ITP → PPi + 2 H+ + IMP  (cytosol)
   Genes: contig_36_45934_45368

19. ATP:dADP phosphotransferase, EC 2.7.4.6
   ATP + dADP ⇌ ADP + dATP  (cytosol)
   Genes: contig_24_53287_52649

20. ATP:dGDP phosphotransferase, EC 2.7.4.6
   ATP + dGDP ⇌ ADP + dGTP  (cytosol)
   Genes: contig_24_53287_52649

21. 2'-Deoxyguanosine 5'-triphosphate diphosphohydrolase, EC 3.6.1.23, 3.6.1.9, 3.6.1.19
   H2O + dGTP → PPi + 2 H+ + dGMP  (cytosol)
   Genes: contig_36_45934_45368

22. ATP:dTDP phosphotransferase, EC 2.7.4.6
   ATP + dTDP ⇌ ADP + TTP  (cytosol)
   Genes: contig_24_53287_52649

23. XTP pyrophosphohydrolase, EC 3.6.1.23, 3.6.1.9, 3.6.1.19
   H2O + XTP → PPi + 2 H+ + XMP  (cytosol)
   Genes: contig_36_45934_45368

24. Deamino-NAD+ nucleotidohydrolase, EC 3.6.1.23, 3.6.1.9, 3.6.1.19
   H2O + Deamido-NAD → 2 H+ + AMP + Nicotinate ribonucleotide  (cytosol)
   Genes: contig_36_45934_45368

25. Dephospho-CoA nucleotidohydrolase, EC 3.6.1.23, 3.6.1.9, 3.6.1.19
   H2O + Dephospho-CoA → 2 H+ + AMP + Phosphopantetheine  (cytosol)
   Genes: contig_36_45934_45368

26. ATP:dIDP phosphotransferase, EC 2.7.4.6
   ATP + dIDP ⇌ ADP + dITP  (cytosol)
   Genes: contig_24_53287_52649

27. 2'-Deoxyinosine-5'-triphosphate pyrophosphohydrolase, EC 3.6.1.23, 3.6.1.9, 3.6.1.19
   H2O + dITP → PPi + 2 H+ + dIMP  (cytosol)
   Genes: contig_36_45934_45368

28. Dinucleotide nucleotidohydrolase, EC 3.6.1.23, 3.6.1.9, 3.6.1.19
   H2O + Dinucleotide → 2 Mononucleotide  (cytosol)
   Genes: contig_36_45934_45368

29. inosine triphosphate pyrophosphatase, EC 3.6.1.23, 3.6.1.9, 3.6.1.19
   H2O + 6-Thioinosine-5'-triphosphate → PPi + H+ + 6-Thioinosine 5'-monophosphate  (cytosol)
   Genes: contig_36_45934_45368

30. Anaerobic Adenosine desoxribonucleotide-triphosphate reductase, EC 1.1.98.6
   H+ + ATP + Formate → H2O + CO2 + dATP  (cytosol)
   Genes: contig_29_108729_106618

31. Anaerobic Guanine desoxribonucleotide-triphosphate reductase, EC 1.1.98.6
   H+ + Formate + GTP → H2O + CO2 + dGTP  (cytosol)
   Genes: contig_29_108729_106618

Genes: contig_36_45934_45368, contig_24_53287_52649, contig_29_108729_106618